One subsystem of 1033736.3 (emmamglass/ProbioticsAndWomensHealth), a genome-scale metabolic model of Brevibacterium senegalense: 11 reactions and 17 genes.
The model file names no subsystems; reactions are grouped by the subsystem or pathway that their identifiers have in BiGG, VMH, KEGG or MetaCyc, so a group may be only a fragment of its pathway.
Identifiers like jli:EXU32_10405 are KEGG genes, often of other species, which seem to stand in for this genome's matching genes.

1. ATP:alpha-maltose 1-phosphotransferase, EC 2.7.1.175
   Maltose + ATP <-> 4-O-alpha-D-glucopyranosyl-1-O-phosphonato-alpha-D-glucopyranose + ADP + H+  (cytosol)
   Genes: jli:EXU32_10405 or blut:EW640_12815

2. D-Glucoside glucohydrolase, EC 3.2.1.21
   D-Glucoside + H2O <-> D-Glucose + ROH  (cytosol)
   Genes: mfol:DXT68_14260 or now:GBF35_11770 or lxy:O159_27230

3. Cellobiose Glucohydrolase, EC 3.2.1.21
   CELB + H2O <-> 2 beta-D-Glucose  (cytosol)
   Genes: mfol:DXT68_14260 or now:GBF35_11770 or lxy:O159_27230

4. 1,4-alpha-D-Glucan:orthophosphate alpha-D-glucosyltransferase, EC 2.4.1.1
   Glucose-1-phosphate + Amylose <-> Starch + Phosphate  (cytosol)
   Genes: cter:A606_03000 or mick:B1A86_00005805 or mhi:Mhar_1198

5. UDP glucuronic epimerase, EC 5.1.3.6
   UDPglucuronate <-> UDPgalacturonate  (cytosol)
   Genes: deo:CAY53_10930

6. Adenosine Diphosphate Glucose Pyrophosphorylase, EC 2.7.7.27
   ATP + Glucose-1-phosphate -> ADPglucose + PPi  (cytosol)
   Genes: aai:AARI_18960

7. Udpglucose:D-Glucose-6-Phosphate 1-Alpha-D-Glucosyltransferase, Nucleus, EC 2.4.1.15
   6-O-phosphonato-alpha-D-glucopyranose + UDP-glucose <-> UDP + Trehalose 6-phosphate  (cytosol)
   Genes: bri:FDF13_06080

8. R06228, EC 3.1.3.12
   Trehalose 6-phosphate + H2O <-> TRHL + Phosphate  (cytosol)
   Genes: mabl:MMASJCM_0567 or bri:FDF13_06075

9. beta-D-Glucose 1-phosphate 1,6-phosphomutase, EC 5.4.2.6
   beta-D-Glucose 1-phosphate <-> beta-D-Glucose 6-phosphate  (cytosol)
   Genes: tbh:Tbon_00840

10. maltose glucohydrolase, EC 3.2.1.20
   H2O + Maltose <-> 2 ALPHA-D-GLUCOSE  (cytosol)
   Genes: dco:SAMEA4475696_1400 or cter:A606_03005 or ane:AN27039_2097

11. R06088, EC 3.2.1.20, 3.2.1.26, 3.2.1.48
   H2O + Sucrose <-> FRUCTOSE + ALPHA-D-GLUCOSE  (cytosol)
   Genes: dco:SAMEA4475696_1400 or cter:A606_03005 or ane:AN27039_2097

Genes: jli:EXU32_10405, blut:EW640_12815, mfol:DXT68_14260, now:GBF35_11770, lxy:O159_27230, cter:A606_03000, mick:B1A86_00005805, mhi:Mhar_1198, deo:CAY53_10930, aai:AARI_18960, mabl:MMASJCM_0567, bri:FDF13_06075, bri:FDF13_06080, tbh:Tbon_00840, dco:SAMEA4475696_1400, cter:A606_03005, ane:AN27039_2097

Subsystem: Starch and sucrose metabolism